One subsystem of model_modified (SysBioChalmers/EnzymeConstrained_humanModels), a genome-scale metabolic model of Homo sapiens: 9 reactions and 102 genes.

1. HMR_3975, EC 3.6.1.1
   H2O + PPi → H+ + 2 Pi  (endoplasmic reticulum)
   Genes: LHPP or PPA2 or PRUNE1 or PPA1
   Evidence: PMID 10542310, 16300924

2. HMR_3977, EC 3.6.1.1
   H2O + PPi → H+ + 2 Pi  (cytosol)
   Genes: LHPP or PPA2 or PRUNE1 or PPA1
   Evidence: PMID 10542310, 16300924

3. HMR_3979, EC 3.6.1.1
   H2O + PPi → H+ + 2 Pi  (peroxisome)
   Genes: LHPP or PPA2 or PRUNE1 or PPA1
   Evidence: PMID 10542310, 16300924

4. HMR_6911, EC 1.5.5.1
   FADH2 + ubiquinone ⇌ FAD + ubiquinol  (mitochondria)
   Genes: ETFB or ETFA or SDHC or ETFDH

5. HMR_6912, EC 3.6.1.1
   H2O + PPi → H+ + 2 Pi  (mitochondria)
   Genes: LHPP or PPA2 or PRUNE1 or PPA1
   Evidence: PMID 10542310, 16300924

6. HMR_6916, EC 3.6.1.3, 3.6.1.5, 3.6.3.1, 3.6.3.10, 3.6.3.14, 3.6.3.8, 3.6.3.9, 3.6.4.3, 3.6.4.4, 3.6.4.6, 3.6.4.12, 3.6.4.13
   ADP [mitochondria] + Pi [mitochondria] + 4 H+ [inner mitochondria] → ATP [mitochondria] + 4 H+ [mitochondria] + H2O [mitochondria]
   Genes: (ATP5F1D and ATP5F1B and ATP5PB and ATP5F1E and ATP5F1A and ATP5PF and ATP5MC1 and ATP5F1C and ATP5MG and ATP5PD and ATP5ME and MT-ATP6 and MT-ATP8 and ATP5MF and ATP5PO) or ATPAF1 or DMAC2L or ATP5MC2 or ATP5MC3 or ATP5MJ or ATPAF2 or ATP5MK
   Evidence: PMID 2687158

7. HMR_6921, EC 1.6.5.3
   5 H+ [mitochondria] + NADH [mitochondria] + ubiquinone [mitochondria] → NAD+ [mitochondria] + ubiquinol [mitochondria] + 4 H+ [inner mitochondria]
   Genes: (NDUFAB1 and NDUFS1 and NDUFB4 and NDUFB2 and NDUFB7 and NDUFC1 and NDUFS8 and NDUFS7 and NDUFB3 and NDUFA8 and NDUFA1 and NDUFA5 and NDUFA10 and NDUFA2 and NDUFB5 and NDUFA9 and NDUFB10 and NDUFS6 and NDUFB11 and NDUFB9 and NDUFC2 and NDUFS2 and NDUFV3 and NDUFS4 and NDUFB6 and NDUFB8 and NDUFV1 and NDUFS5 and NDUFA11 and NDUFV2 and NDUFB1 and NDUFA12 and NDUFA13 and COXFA4 and MT-ND6 and MT-ND2 and MT-ND5 and MT-ND3 and MT-ND1 and MT-ND4L and NDUFS3) or EARS2 or IK or NDUFA3 or NDUFA6 or MT-ND4
   Evidence: PMID 8443209

8. HMR_6914, EC 1.9.3.1
   4 ferrocytochrome C [mitochondria] + 8 H+ [mitochondria] + O2 [mitochondria] → 4 ferricytochrome C [mitochondria] + 2 H2O [mitochondria] + 4 H+ [inner mitochondria]
   Genes: (COX15 and COX4I1 and COX6C and COX5A and MT-CO2 and MT-CO1 and MT-CO3) or COX6A1 or COX7A2 or COX7A2L or COX6B1 or COX7C or COX7B or COX5B or COX17 or COX8A
   Evidence: PMID 3030416

9. HMR_6918, EC 1.10.2.2
   2 ferricytochrome C [mitochondria] + 2 H+ [mitochondria] + ubiquinol [mitochondria] → 2 ferrocytochrome C [mitochondria] + ubiquinone [mitochondria] + 4 H+ [inner mitochondria]
   Genes: UQCRC1 or UQCR11 or UQCRC2 or UQCRB or UQCRQ or UQCRFS1 or UQCRH or CYC1 or UQCR10 or MT-CYB
   Evidence: PMID 459885

Subsystem: Oxidative phosphorylation